AGORA2 Ruminococcus obeum A2 162: genome-scale metabolic model of Ruminococcus obeum A2 162 (version 2.01)
AGORA2 reconstructs the metabolism of human-associated microbes: drafts from KBase/ModelSEED refined with the DEMETER pipeline (Heinken et al. 2023, PMID 36658342).

The model has 1164 reactions, 1065 metabolites and 846 genes. Metabolites by compartment: cytosol 917, extracellular space 148.

Subsystems (reactions, genes):
- Exchange/demand reaction: 163, 125
- Glycerophospholipid metabolism: 152, 21
- Transport, extracellular: 147, 126
- Fatty acid synthesis: 89, 12
- Nucleotide interconversion: 43, 30
- Vitamin B12 metabolism: 33, 30
- Cell wall biosynthesis: 30, 21
- Folate metabolism: 29, 24
- Glycolysis/gluconeogenesis: 27, 38
- Valine, leucine, and isoleucine metabolism: 22, 23
- Starch and sucrose metabolism: 20, 16
- Pyruvate metabolism: 19, 25
- Peptide metabolism: 18, 3
- NAD metabolism: 18, 14
- Pentose phosphate pathway: 17, 31
- Thiamine metabolism: 13, 20
- Terpenoid backbone biosynthesis: 13, 9
- Aminosugar metabolism: 12, 11
- Arginine and proline metabolism: 12, 19
- Citric acid cycle: 12, 6
- Methionine and cysteine metabolism: 12, 17
- Glycine, serine, alanine, and threonine metabolism: 12, 11
- Histidine metabolism: 12, 10
- Purine synthesis: 11, 10
- Vitamin B2 metabolism: 11, 9
- Pyrimidine synthesis: 11, 18
- Phenylalanine metabolism: 11, 15
- Lysine metabolism: 10, 12
- Alanine and aspartate metabolism: 10, 13
- Purine catabolism: 9, 9
- Tryptophan metabolism: 9, 10
- CoA synthesis: 9, 6
- Pyrimidine catabolism: 9, 10
- Pentose and glucuronate interconversions: 8, 9
- Fatty acid oxidation: 8, 6
- Urea cycle: 8, 7
- Fructose and mannose metabolism: 8, 9
- Vitamin B6 metabolism: 7, 5
- Reactions with no subsystem: 7, 17
- Glutamate metabolism: 6, 11
- Wood-Ljungdahl Pathway: 6, 0
- Galactose metabolism: 6, 8
- Glyoxylate and dicarboxylate metabolism: 6, 6
- Heme synthesis: 5, 5
- Plant polysaccharide degradation: 5, 3
- Tyrosine metabolism: 4, 6
- Nucleotide salvage pathway: 4, 3
- Drug metabolism: 4, 3
- Bile acid metabolism: 4, 2
- Unassigned: 4, 4
- Butanoate metabolism: 3, 4
- Sulfur metabolism: 3, 6
- Biotin metabolism: 3, 5
- Cholesterol metabolism: 3, 2
- Propanoate metabolism: 3, 4
- Methane metabolism: 2, 3
- Beta-alanine metabolism: 2, 1
- Nucleotide sugar metabolism: 2, 3
- Lipopolysaccharide biosynthesis: 2, 3
- tRNA Charging: 2, 2
- Ubiquinone and other terpenoid-quinone biosynthesis: 1, 2
- Glutathione metabolism: 1, 3
- Benzoate degradation: 1, 1
- Heparan sulfate degradation: 1, 3
- Tetrahydrobiopterin metabolism: 1, 1
- Biosynthesis of siderophore group nonribosomal peptides: 1, 1
- Inositol phosphate metabolism: 1, 1
- Squalene and cholesterol synthesis: 1, 1
- Nitrogen metabolism: 1, 1
- Oxidative phosphorylation: 1, 1
- Selenoamino acid metabolism: 1, 1
- Naphthalene degradation: 1, 3
- ROS detoxification: 1, 2
- Zeatin biosynthesis: 1, 1

Biomass reaction biomass525: 0.0078094 acyl carrier protein + 0.092476 Peptidoglycan polymer (n subunits) + 0.50006 L-alanine + 0.0078094 S-Adenosyl-L-methionine + 0.28827 L-arginine + 0.23468 L-asparagine + 0.23468 L-aspartate + 40.1701 ATP + 0.0078094 calcium(2+) + 0.0078094 Chloride + 0.0078094 Coenzyme A + 0.0078094 Co2+ + 0.12988 CTP + 0.0078094 Cu2+ + 0.08898 L-cysteine + 0.011747 dATP + 0.011747 dCTP + 0.011747 dGTP + DNA replication + 0.011747 dTTP + 0.0078094 Flavin adenine dinucleotide oxidized + 0.0078094 Fe2+ + 0.0078094 Fe3+ + 0.25601 L-glutamine + 0.25601 L-glutamate + 0.5958 Glycine + 0.001806 glycerol teichoic acid (n=45), linked, unsubstituted + 0.001806 glycerol teichoic acid (n=45), linked, D-ala substituted + 0.001806 glycerol teichoic acid (n=45), linked, glucose substituted + 0.2091 GTP + 34.7965 Water + 0.092623 L-histidine + 0.28255 L-isoleucine + 0.0078094 potassium + 0.43866 L-leucine + 0.33355 L-lysine + 0.14934 L-methionine + 0.0078094 magnesium + 0.0078094 Mn2+ + 0.0078094 Nicotinamide adenine dinucleotide + 0.0078094 Nicotinamide adenine dinucleotide phosphate + 0.18056 L-phenylalanine + 0.21543 L-proline + Protein biosynthesis + 0.0078094 Pyridoxal 5-phosphate + 0.0078094 Riboflavin + RNA transcription + 0.2097 L-serine + 0.0078094 sulfate + 0.001885 minor teichoic acid (acetylgalactosamine glucose phosphate, n=30) + 0.24665 L-threonine + 0.055157 L-tryptophan + 0.13425 L-tyrosine + 0.092476 Undecaprenyl diphosphate + 0.001806 UDP-D-glucuronate + 0.14027 UTP + 0.4116 L-valine + 0.0078094 Zinc => 0.092476 Peptidoglycan polymer (n-1 subunits) + 40 ADP + 0.0078094 apoprotein + Produced biomass + 40 proton + 39.9922 hydrogenphosphate + 0.6024 Diphosphate